Terpenoid backbone biosynthesis in Photobacterium gaetbulicola Gung47
Subsystem of KBase model GCF_000940995.1, a genome-scale metabolic model of Photobacterium gaetbulicola Gung47. It holds 13 reactions and 10 genes.
The model file names no subsystems; reactions are grouped by the subsystem or pathway that their identifiers have in BiGG, VMH, KEGG or MetaCyc, so a group may be only a fragment of its pathway.

reaction | equation | compartment | EC | gene rule | PMID
dimethyallyl diphosphate:NADP+ oxidoreductase | NADPH + H+ + 1-Hydroxy-2-methyl-2-butenyl 4-diphosphate → H2O + NADP + DMAPP | cytosol | 1.17.1.2 | H744_RS24990 | -
Isopentenyl-diphosphate delta3-delta2-isomerase | Isopentenyldiphosphate ⇌ DMAPP | cytosol | 5.3.3.2 | H744_RS25590 and H744_RS05040 | -
Dimethylallyl-diphosphate:isopentenyl-diphosphate | Isopentenyldiphosphate + DMAPP → PPi + H+ + Geranyldiphosphate | cytosol | 2.5.1.1 | H744_RS25930 and H744_RS24085 | -
Geranyl-diphosphate:isopentenyl-diphosphate geranyltrans-transferase | Isopentenyldiphosphate + Geranyldiphosphate → PPi + H+ + Farnesyldiphosphate | cytosol | 2.5.1.10 | H744_RS25930 and H744_RS24085 | -
trans,trans-Farnesyl-diphosphate:isopentenyl-diphosphate farnesyltranstransferase | Isopentenyldiphosphate + Farnesyldiphosphate → PPi + H+ + Geranylgeranyl diphosphate | cytosol | 2.5.1.29 | H744_RS25930 | -
Undecaprenyl diphosphate synthase | 8 Isopentenyldiphosphate + Farnesyldiphosphate ⇌ 8 PPi + 8 H+ + Bactoprenyl diphosphate | cytosol | 2.5.1.31 | H744_RS13415 | -
1-Deoxy-D-xylulose-5-phosphate isomeroreductase | NADP + 2-C-methyl-D-erythritol4-phosphate ⇌ NADPH + H+ + 1-deoxy-D-xylulose5-phosphate | cytosol | 1.1.1.267 | H744_RS13425 | -
1-hydroxy-2-methyl-2-(E)-butenyl 4-diphosphate reductase (dmpp) | NADH + H+ + 1-Hydroxy-2-methyl-2-butenyl 4-diphosphate → H2O + NAD + DMAPP | cytosol | 1.17.1.2 | H744_RS24990 | -
isopentenyl-diphosphate:NAD+ oxidoreductase | NADH + H+ + 1-Hydroxy-2-methyl-2-butenyl 4-diphosphate → H2O + NAD + Isopentenyldiphosphate | cytosol | 1.17.1.2 | H744_RS24990 | -
CTP: 2-C-Methyl-D-erythritol 4-phosphate cytidylyltransferase | CTP + 2-C-methyl-D-erythritol4-phosphate ⇌ PPi + 4--cytidine5-diphospho-2-C-methyl-D-erythritol | cytosol | 2.7.7.60 | H744_RS12900 | -
ATP:4-(Cytidine 5'-diphospho)-2-C-methyl-D-erythritol 2-phosphotransferase | ATP + 4--cytidine5-diphospho-2-C-methyl-D-erythritol ⇌ ADP + H+ + 2-phospho-4--cytidine5-diphospho-2-C-methyl-D-erythritol | cytosol | 2.7.1.148 | H744_RS13935 | -
2-Phospho-4-(cytidine 5'-diphospho)-2-C-methyl-D-erythritol CMP-lyase (cyclizing) | 2-phospho-4--cytidine5-diphospho-2-C-methyl-D-erythritol ⇌ CMP + 2-C-methyl-D-erythritol2-4-cyclodiphosphate | cytosol | 4.6.1.12 | H744_RS12905 | -
isopentenyl-diphosphate:NAD(P)+ oxidoreductase | NADPH + H+ + 1-Hydroxy-2-methyl-2-butenyl 4-diphosphate → H2O + NADP + Isopentenyldiphosphate | cytosol | 1.17.1.2 | H744_RS24990 | -